Leucine Biosynthesis (SMP0394871)

Organism: Enterobacter hormaechei YT2
Category: Metabolite Pathway / Metabolic
Propagated by homology from SMP0000831

Description
Leucine biosynthesis involves a five-step conversion process starting with the valine precursor 2-keto-isovalerate interacting with acetyl-CoA and water through a 2-isopropylmalate synthase resulting in Coenzyme A, hydrogen Ion and 2-isopropylmalic acid. The latter compound reacts with isopropylmalate isomerase which dehydrates the compound resulting in a Isopropylmaleate. This compound reacts with water through a isopropylmalate isomerase resulting in 3-isopropylmalate. This compound interacts with a NAD-driven D-malate / 3-isopropylmalate dehydrogenase results in 2-isopropyl-3-oxosuccinate. This compound interacts spontaneously with hydrogen resulting in the release of carbon dioxide and ketoleucine. Ketoleucine interacts in a reversible reaction with L-glutamic acid through a branched-chain amino-acid aminotransferase resulting in Oxoglutaric acid and L-leucine. L-leucine can then be exported outside the cytoplasm through a transporter: L-amino acid efflux transporter. In the final step, ketoleucine can be catalyzed to form L-leucine by branched-chain amino-acid aminotransferase (IlvE) and tyrosine aminotransferase (TryB). L-Glutamic acid can also be transformed into oxoglutaric acid by these two enzymes. Tyrosine aminotransferase can be suppressed by lecuine, and inhibited by 2-keto-isovarlerate and its end product, tyrosine. 2-ketoisocaproate can not be introduced if 2-keto-isovarlerate inhibit TyrB and IlvE is absent.